bin55.mdl (vicru93/Community-scale-metabolic-modelling-in-AD): Ubiquinone and other terpenoid-quinone biosynthesis
Organism: an organism or community that the file does not name
10 reactions and 1 gene.
The model file names no subsystems; reactions are grouped by the subsystem or pathway that their identifiers have in BiGG, VMH, KEGG or MetaCyc, so a group may be only a fragment of its pathway.

reaction | equation | compartment | EC | gene rule | PMID
rxn00527_c0: L-Tyrosine:2-oxoglutarate aminotransferase | 2-Oxoglutarate + L-Tyrosine <-> L-Glutamate + p-hydroxyphenylpyruvate | cytosol | 2.6.1.5, 2.6.1.57, 2.6.1.1, 2.6.1.9 | bin55.fa_assembly.RAST.CDS.2034 or bin55.fa_assembly.RAST.CDS.2034 | -
rxn03893_c0: all-trans-octaprenyl-diphosphate:4-hydroxybenzoate 3-octaprenyltransferase | 4-Hydroxybenzoate + Farnesylfarnesylgeraniol -> 3-Octaprenyl-4-hydroxybenzoate + PPi + H+ | cytosol | 2.5.1.-, 2.5.1.39 | - | -
rxn03393_c0: 3-octaprenyl-4-hydroxybenzoate carboxy-lyase | H+ + 3-Octaprenyl-4-hydroxybenzoate -> CO2 + 2-Octaprenylphenol | cytosol | 4.1.1.- | - | -
rxn01258_c0: Chorismate hydroxymutase | Chorismate -> Isochorismate | cytosol | 5.4.99.6, 5.4.4.2 | - | -
rxn11702_c0: 2-succinyl-5-enolpyruvyl-6-hydroxy-3-cyclohexene-1-carboxylate synthase | 2-Oxoglutarate + H+ + Isochorismate -> CO2 + 2-Succinyl-5-enolpyruvyl-6-hydroxy-3-cyclohexene-1-carboxylate | cytosol | 2.2.1.9 | - | -
rxn11703_c0: 2-succinyl-6-hydroxy-2,4-cyclohexadiene-1-carboxylate synthase | 2-Succinyl-5-enolpyruvyl-6-hydroxy-3-cyclohexene-1-carboxylate -> SHCHC + Pyruvate | cytosol | 4.2.99.20 | - | -
rxn02832_c0: (1R,6R)-6-hydroxy-2-succinylcyclohexa-2,4-diene-1-carboxylate hydrolyase (2-succinylbenzoate-forming) | SHCHC -> H2O + Succinylbenzoate | cytosol | 4.2.1.113 | - | -
rxn02831_c0: O-Succinylbenzoate:CoA ligase (AMP-forming) | Succinylbenzoate + ATP + CoA -> PPi + AMP + H+ + Succinylbenzoyl-CoA | cytosol | 6.2.1.26 | - | -
rxn02898_c0: O-Succinylbenzoyl-CoA 1,4-dihydroxy-2-naphthoate-lyase | Succinylbenzoyl-CoA -> CoA + 1-4-Dihydroxy-2-naphthoate | cytosol | 4.1.3.36 | - | -
rxn03395_c0: S-adenosyl-L-methionine:3-(all-trans-octaprenyl)benzene-1,2-diol 2-O-methyltransferase | S-Adenosyl-L-methionine + 2-Octaprenyl-6-hydroxyphenol -> S-Adenosyl-homocysteine + H+ + 2-Octaprenyl-6-methoxyphenol | cytosol | 2.1.1.222 | - | -